One subsystem of Path2Models BMID000000142496, a genome-scale metabolic model of Tistrella mobilis (strain KA081020-065): 1 reaction and 5 genes.
The model assigns no subsystems; reactions are grouped by the KEGG pathway of their KEGG reaction, so a group may be only a fragment of its pathway. Arrows are two-way because the pipeline did not curate directions.

reaction | equation | compartment | EC | gene rule | PMID
Acetyl-CoA:carbon-dioxide ligase (ADP-forming) | H(+) + malonyl-CoA(5-) + ADP + phosphate <-> acetyl-CoA(4-) + ATP + bicarbonate | intracellular | 6.4.1.2 | TMO_0351 or TMO_1151 or TMO_3236 or TMO_c0732 or TMO_c0733 | -

Genes: TMO_0351, TMO_1151, TMO_3236, TMO_c0732, TMO_c0733

Subsystem: Aflatoxin biosynthesis